One carbon pool by folate in Francisella tularensis subsp. tularensis SCHU S4
Subsystem of 177416.18 (emmamglass/PATHGENN), a genome-scale metabolic model of Francisella tularensis subsp. tularensis SCHU S4. It holds 12 reactions and 13 genes.
The model file names no subsystems; reactions are grouped by the subsystem or pathway that their identifiers have in BiGG, VMH, KEGG or MetaCyc, so a group may be only a fragment of its pathway.
The model names genes by KEGG entries, such as ftu:FTT_1220. These are probably homologs, not this organism's own genes.

reaction | equation | compartment | EC | gene rule | PMID
5-Formyltetrahydrofolate Cyclo-Ligase | 5-Formyltetrahydrofolate + ATP => 5-10-Methenyltetrahydrofolate + ADP + Phosphate | cytosol | 6.3.3.2 | ftu:FTT_1220 | -
Methenyltetrahydrofolate Cyclohydrolase | 10-Formyltetrahydrofolate + H+ <=> H2O + 5-10-Methenyltetrahydrofolate | cytosol | 3.5.4.9 | ftu:FTT_0892 or fna:OOM_0403 | -
Methylenetetrahydrofolate Dehydrogenase (Nadp+) | NADPH + 5-10-Methenyltetrahydrofolate <=> NADP + 5-10-Methylenetetrahydrofolate | cytosol | 1.5.1.5 | ftu:FTT_0892 or fna:OOM_0403 | -
N2-Formyl-N1-(5-phospho-D-ribosyl)glycinamide formyltransferase | N-Formyl-GAR + 2 H+ + Tetrahydrofolate <=> H2O + 5-10-Methenyltetrahydrofolate + GAR | cytosol | 2.1.2.2 | ftu:FTT_1767c or ftu:FTT_0895 | -
RXN-6321 | H+ + 5-Formyltetrahydrofolate => H2O + 5-10-Methenyltetrahydrofolate | cytosol | 2.1.2.10 | ftu:FTT_0407 or bsed:DN745_17140 | -
10-Formyltetrahydrofolate:L-methionyl-tRNA N-formyltransferase | L-Methionyl-tRNA + 10-Formyltetrahydrofolate <=> N-Formylmethionyl-tRNA + H+ + Tetrahydrofolate | cytosol | 2.1.2.9 | ftu:FTT_0925 or exm:U719_10860 or dbr:Deba_2768 or bbgw:UT28_C0001G0808 | -
5,6,7,8-Tetrahydrofolate:Nadp+ Oxidoreductase | Folate + 2 NADPH + 2 H+ <=> 2 NADP + Tetrahydrofolate | cytosol | 1.5.1.3 | this:HZT40_08735 or ftw:FTW_1770 | -
5,6,7,8-tetrahydrofolate:NADP+ oxidoreductase | NADP + Tetrahydrofolate <=> NADPH + H+ + Dihydrofolate | cytosol | 1.5.1.3 | this:HZT40_08735 or ftw:FTW_1770 | -
Dihydrofolate:NAD+ oxidoreductase | Dihydrofolate + NAD <=> NADH + H+ + Folate | cytosol | 1.5.1.3 | this:HZT40_08735 or ftw:FTW_1770 | -
5,6,7,8-Tetrahydrofolate:NAD+ oxidoreductase | 2 NAD + Tetrahydrofolate <=> 2 NADH + 2 H+ + Folate | cytosol | 1.5.1.3 | this:HZT40_08735 or ftw:FTW_1770 | -
Dihydrofolate:NADP+ oxidoreductase | NADP + Dihydrofolate <=> NADPH + H+ + Folate | cytosol | 1.5.1.3 | this:HZT40_08735 or ftw:FTW_1770 | -
5,6,7,8-Tetrahydrofolate:NAD+ oxidoreductase | NADH + H+ + Dihydrofolate <=> NAD + Tetrahydrofolate | cytosol | 1.5.1.3 | this:HZT40_08735 or ftw:FTW_1770 | -